ubiquinol-8 biosynthesis (prokaryotic) in an organism or community that the file does not name
Subsystem of output_orthofinder_from_ec042 (PaulineGHG/aucomana), a genome-scale metabolic model of an organism or community that the file does not name. It holds 6 reactions and 6 genes.

- S-adenosyl-L-methionine + 3-(all-trans-octaprenyl)benzene-1,2-diol => H+ + 2-methoxy-6-(all-trans-octaprenyl)phenol + S-adenosyl-L-homocysteine in the cytosol. 2-octaprenyl-6-hydroxyphenyl methylase, encoded by SF2312.
- 2-methoxy-6-(all-trans-octaprenyl)phenol + dioxygen + NADPH + H+ => 2-methoxy-6-all trans-octaprenyl-1,4-benzoquinol + H2O + NADP+ in the cytosol. 2-octaprenyl-6-methoxyphenol hydroxylase, encoded by SF2893.
- all-trans-octaprenyl diphosphate + 4-Hydroxybenzoate => 4-hydroxy-3-octaprenylbenzoate + diphosphate in the cytosol. 4-hydroxybenzoate octaprenyltransferase, encoded by SF4165.
- H+ + 4-hydroxy-3-octaprenylbenzoate => 2-octaprenylphenol + CO2 in the cytosol. 3-octaprenyl-4-hydroxybenzoate carboxy-lyase, encoded by (SF2387) or (SF3919).
- 6-methoxy-3-methyl-2-all-trans-octaprenyl-1,4-benzoquinol + dioxygen + a reduced unknown two electron carrier => 3-demethylubiquinol-8 + H2O + an oxidized unknown electron carrier in the cytosol. 2-octaprenyl-3-methyl-6-methoxy-1,4-benzoquinol hydroxylase, encoded by SF0620.
- S-adenosyl-L-methionine + 3-demethylubiquinol-8 => H+ + ubiquinol-8 + S-adenosyl-L-homocysteine in the cytosol. 3-demethylubiquinone-9 3-methyltransferase, encoded by SF2312.